A KEGG organism pathway
Organism: Burkholderia cenocepacia J2315 (Prokaryotes > Bacteria > Betaproteobacteria > Burkholderia)
Projected from a reference pathway through KEGG orthologs, so not all of it need apply to this organism.

## Interactions and regulation (reference wiring, genes placed by orthology)
  Magnesium sulfate is linked to cblT (relation type not given).
  Nicotinate is linked to cblT (relation type not given).
  BCAL1677 [fimA] is linked to Heparin (relation type not given).

## Genes
  BCAL1677: putative type-1 fimbrial protein [K07345]
  BCAL2637: putative fimbriae usher protein [K07347]
  cblT (BCAM2757): two-component regulatory system, sensor kinase protein [K07679; EC 2.7.13.3]
  BCAM1316: transport system outer membrane protein [K12340]
  BCAM1866: outer membrane efflux protein [K12340]

The pathway described above: Pertussis - Burkholderia cenocepacia J2315
KEGG pathway bcj05133
Class: Human Diseases > Infectious disease: bacterial
